# Cardiolipin Biosynthesis CL(i-12:0/i-16:0/a-25:0/i-20:0) (SMP0052458, PW053366)

Organism: Homo sapiens
Category: Disease

## Summary
Cardiolipin (CL) is an important component of the inner mitochondrial membrane where it constitutes about 20% of the total lipid composition. It is essential for the optimal function of numerous enzymes that are involved in mitochondrial energy metabolism. (Wikipedia) Cardiolipin biosynthesis occurs mainly in the mitochondria, but there also exists an alternative synthesis route for CDP-diacylglycerol that takes place in the endoplasmic reticulum. This second route may supplement this pathway. All membrane-localized enzymes are coloured dark green in the image. First, dihydroxyacetone phosphate (or glycerone phosphate) from glycolysis is used by the cytosolic enzyme glycerol-3-phosphate dehydrogenase [NAD(+)] to synthesize sn-glycerol 3-phosphate. Second, the mitochondrial outer membrane enzyme glycerol-3-phosphate acyltransferase esterifies an acyl-group to the sn-1 position of sn-glycerol 3-phosphate to form 1-acyl-sn-glycerol 3-phosphate (lysophosphatidic acid or LPA). Third, the enzyme 1-acyl-sn-glycerol-3-phosphate acyltransferase converts LPA into phosphatidic acid (PA or 1,2-diacyl-sn-glycerol 3-phosphate) by esterifying an acyl-group to the sn-2 position of the glycerol backbone. PA is then transferred to the inner mitochondrial membrane to continue cardiolipin synthesis. Fourth, magnesium-dependent phosphatidate cytidylyltransferase catalyzes the conversion of PA into CDP-diacylglycerol. Fifth, CDP-diacylglycerol--glycerol-3-phosphate 3-phosphatidyltransferase synthesizes phosphatidylglycerophosphate (PGP). Sixth, phosphatidylglycerophosphatase and protein-tyrosine phosphatase dephosphorylates PGP to form phosphatidylglycerol (PG). Last, cardiolipin synthase catalyzes the synthesis of cardiolipin by transferring a phosphatidyl group from a second CDP-diacylglycerol to PG. It requires a divalent metal cation cofactor. Newly synthesized cardiolipins undergo remodeling, a process carried out by the enzyme tafazzin. A mutated tafazzin gene disrupts this post-synthetic remodeling and causes Barth syndrome (BTHS), an X-linked human disease (PMID: 16973164). BTHS patients seem to lack acyl specificity and consequently, many potential cardiolipin species can exist (PMID: 16226238).

## Reactions and transport
1. NADH + Dihydroxyacetone phosphate + Hydrogen Ion => NAD + Glycerol 3-phosphate; enzyme: Glycerol-3-phosphate dehydrogenase [NAD(+)], cytoplasmic (GPD1)
2. Isododecanoyl-CoA + Glycerol 3-phosphate => Coenzyme A + LPA(i-12:0/0:0); enzyme: Glycerol-3-phosphate acyltransferase 1, mitochondrial (GPAM)
3. LPA(i-12:0/0:0) + Isohexadecanoyl-CoA => Coenzyme A + PA(i-12:0/i-16:0); enzyme: 1-acyl-sn-glycerol-3-phosphate acyltransferase epsilon (AGPAT5)
4. Cytidine triphosphate + PA(i-12:0/i-16:0) => CDP-DG(i-12:0/i-16:0) + Pyrophosphate; enzyme: Phosphatidate cytidylyltransferase 2 (CDS2); EC 2.7.7.41
5. CDP-DG(i-12:0/i-16:0) + Glycerol 3-phosphate => Cytidine monophosphate + PGP(i-12:0/i-16:0); enzyme: CDP-diacylglycerol--glycerol-3-phosphate 3-phosphatidyltransferase, mitochondrial (PGS1); EC 2.7.8.5
6. Water + PGP(i-12:0/i-16:0) => PG(i-12:0/i-16:0) + Phosphate; enzyme: Phosphatidylglycerophosphatase and protein-tyrosine phosphatase 1 (PTPMT1)
7. PG(i-12:0/i-16:0) + CDP-DG(a-25:0/i-20:0) => Cytidine monophosphate + CL(i-12:0/i-16:0/a-25:0/i-20:0); enzyme: Cardiolipin synthase (CRLS1)

## Linked pathways
Glycolysis via Dihydroxyacetone phosphate

## Proteins
Phosphatidate cytidylyltransferase 2 (CDS2, O95674); Cardiolipin synthase (CRLS1, Q9UJA2); CDP-diacylglycerol--glycerol-3-phosphate 3-phosphatidyltransferase, mitochondrial (PGS1, Q32NB8); Glycerol-3-phosphate acyltransferase 1, mitochondrial (GPAM, Q9HCL2); Glycerol-3-phosphate dehydrogenase [NAD(+)], cytoplasmic (GPD1, P21695); Phosphatidylglycerophosphatase and protein-tyrosine phosphatase 1 (PTPMT1, Q8WUK0); 1-acyl-sn-glycerol-3-phosphate acyltransferase epsilon (AGPAT5, Q9NUQ2)

## Metabolites
CDP-DG(a-25:0/i-20:0); CDP-DG(i-12:0/i-16:0); CL(i-12:0/i-16:0/a-25:0/i-20:0); Coenzyme A; Cytidine monophosphate; Cytidine triphosphate; Dihydroxyacetone phosphate; Glycerol 3-phosphate; Hydrogen Ion; Isododecanoyl-CoA; Isohexadecanoyl-CoA; LPA(i-12:0/0:0); NAD; NADH; PA(i-12:0/i-16:0); PG(i-12:0/i-16:0); PGP(i-12:0/i-16:0); Phosphate; Pyrophosphate; Water

## References
PMID 16678169, PMID 21173190, PMID 22409430, PMID 18238778, PMID 16460752, PMID 24549054, PMID 7772607, PMID 14702039, PMID 17974005